One subsystem of 1302.83 (emmamglass/Bacterial_Pathogens_GENRE_Database), a genome-scale metabolic model of Streptococcus gordonii: 14 reactions and 19 genes.
The model file names no subsystems; reactions are grouped by the subsystem or pathway that their identifiers have in BiGG, VMH, KEGG or MetaCyc, so a group may be only a fragment of its pathway.
The model names genes by KEGG entries, such as rmr:Rmar_0925. These are probably homologs, not this organism's own genes.

reaction | equation | compartment | EC | gene rule | PMID
chitobiose N-acetylglucosaminohydrolase | Chitobiose + H2O <-> 2 N-Acetyl-beta-D-glucosamine | cytosol | 3.2.1.52 | rmr:Rmar_0925 or fbe:FF125_09250 or sgw:D7D53_08765 or aaxa:NCTC10138_00181 or sgo:SGO_0405 or sgo:SGO_1766 | -
N-Acetylneuraminate pyruvate-lyase (N-acetyl-D-mannosamine-forming) | 5-acetamido-3,5-dideoxy-D-glycero-beta-D-galacto-non-2-ulopyranosonate <-> N-Acetyl-D-mannosamine + Pyruvate | cytosol | 4.1.3.3 | sgo:SGO_0124 | -
UDP-N-acetylmuramate:NADP+ oxidoreductase | NADP + UDP-MurNAc <-> NADPH + H+ + UDP-N-acetylglucosamine enolpyruvate | cytosol | 1.1.1.158, 1.3.1.98 | sgo:SGO_0804 | -
UDP-N-acetylmuramate:NADP+ oxidoreductase | UDP-MurNAc + NAD <-> NADH + H+ + UDP-N-acetylglucosamine enolpyruvate | cytosol | 1.1.1.158, 1.3.1.98 | sgo:SGO_0804 | -
Chitin Amidohydrolase | Chitin + H2O <-> Chitosan + Acetate + H+ | cytosol | 3.5.1.41 | btk:BT9727_1808 | -
N-Acetyl-D-glucosamine-6-phosphate amidohydrolase | H2O + N-Acetyl-D-glucosamine 6-phosphate <-> Acetate + D-Glucosamine phosphate | cytosol | 3.5.1.25 | sgo:SGO_0549 | -
Glucosamine-Phosphate N-Acetyltransferase | Acetyl-CoA + D-Glucosamine phosphate -> CoA + H+ + N-Acetyl-D-glucosamine 6-phosphate | cytosol | 2.3.1.4 | ndv:NDEV_0533 | -
N-Acetyl-D-glucosamine 6-phosphate 2-epimerase | N-Acetyl-D-glucosamine 6-phosphate <-> N-Acetylmannosamine 6-phosphate | cytosol | 5.1.3.9 | sgo:SGO_0118 or len:LEP3755_23670 | -
D-Glucosamine-6-Phosphate Aminohydrolase (Ketol Isomerizing) | H2O + D-Glucosamine phosphate <-> NH3 + 6-O-phosphonato-beta-D-fructofuranose | cytosol | 3.5.99.6 | sgo:SGO_1586 | -
Phosphoglucosamine Mutase | D-Glucosamine phosphate <-> D-Glucosamine1-phosphate | cytosol | 5.4.2.10 | sgo:SGO_0889 | -
Glucosamine-1-Phosphate N-Acetyltransferase | D-Glucosamine1-phosphate + Acetyl-CoA -> CoA + H+ + N-Acetyl-D-glucosamine1-phosphate | cytosol | 2.3.1.157 | sgo:SGO_1469 | -
Udp-N-Acetylglucosamine Diphosphorylase | N-Acetyl-D-glucosamine1-phosphate + UTP <-> UDP-N-acetylglucosamine + PPi | cytosol | 2.7.7.23 | sgo:SGO_1469 | -
Phosphoenolpyruvate:Udp-N-Acetyl-D-Glucosamine 1-Carboxyvinyl-Transferase | UDP-N-acetylglucosamine + Phosphoenolpyruvate -> UDP-N-acetylglucosamine enolpyruvate + Phosphate | cytosol | 2.5.1.7 | sgo:SGO_0763 or sox:TM7x_02965 or sgo:SGO_1400 | -
UDP-N-acetyl-D-glucosamine 2-epimerase | UDP-N-acetylglucosamine <-> UDP-N-acetyl-D-mannosamine | cytosol | 5.1.3.14 | - | -

Subsystem: Amino sugar and nucleotide sugar metabolism